Alternate Carbon Metabolism in an organism or community that the file does not name
Subsystem of bin_26_operams (gzampieri/coco_paper), a genome-scale metabolic model of an organism or community that the file does not name. It holds 39 reactions and 25 genes.
The model file names no subsystems; reactions are grouped by the subsystem or pathway that their identifiers have in BiGG, VMH, KEGG or MetaCyc, so a group may be only a fragment of its pathway.

1. S-Propane-1,2-diol facilitated transport
   (S)-Propane-1,2-diol [extracellular space] ⇌ (S)-Propane-1,2-diol [cytosol]

2. 2hh24dd hydratase
   H2O + 2-Hydroxyhepta-2-4-dienedioate → 2,4-Dihydroxyhept-2-enedioate  (cytosol)
   Genes: bin_26_operams__16_10

3. 2,4-dihydroxyhept-2-ene-1,7-dioic acid aldolase, EC 4.1.2.52
   2,4-Dihydroxyhept-2-enedioate → Pyruvate + Succinic semialdehyde  (cytosol)

4. Methylisocitrate lyase, EC 4.1.3.30
   Methylisocitrate ⇌ Pyruvate + Succinate  (cytosol)
   Genes: bin_26_operams__2_77

5. Propanoyl-CoA: succinate CoA-transferase, EC 2.8.3.1
   Propanoyl-CoA + Succinate → Propionate (n-C3:0) + Succinyl-CoA  (cytosol)

6. Alcohol dehydrogenase (methanol), EC 1.1.1.244
   Methanol + NAD+ ⇌ Formaldehyde + H+ + NADH  (cytosol)
   Genes: bin_26_operams__1_16

7. Alcohol dehydrogenase (butanol), EC 1.1.1, 1.1.1.-
   NAD+ + Butanol ⇌ Butanal + H+ + NADH  (cytosol)
   Genes: bin_26_operams__1_16

8. Aldehyde dehydrogenase (butanal, NAD)
   Butanal + H2O + NAD+ → Butyrate (n-C4:0) + 2 H+ + NADH  (cytosol)

9. N-acetyl-D-mannosamine kinase, EC 2.7.1.60
   N-Acetyl-D-mannosamine + ATP → N-Acetyl-D-mannosamine 6-phosphate + ADP + H+  (cytosol)

10. N-acetylmannosamine 6-phosphate epimerase, EC 5.1.3.9
   N-Acetyl-D-mannosamine 6-phosphate ⇌ N-Acetyl-D-glucosamine 6-phosphate  (cytosol)

11. L-arabinose isomerase, EC 5.3.1.4
   L-Arabinose ⇌ L-Ribulose  (cytosol)

12. L-ribulokinase (L-ribulose), EC 2.7.1.16
   ATP + L-Ribulose → ADP + H+ + L-Ribulose 5-phosphate  (cytosol)

13. L-ribulose-phosphate 4-epimerase, EC 5.1.3.4
   L-Ribulose 5-phosphate ⇌ D-Xylulose 5-phosphate  (cytosol)
   Genes: bin_26_operams__2_235

14. Arginine deiminase, EC 3.5.3.6
   L-Arginine + H2O → L-Citrulline + Ammonium  (cytosol)
   Genes: bin_26_operams__3_11

15. 3,5-cyclic-nucleotide phosphodiesterase
   H2O + Cyclic diguanosine monophosphate → H+ + 5-Phosphoguanylyl(3->5)guanosine  (cytosol)
   Genes: bin_26_operams__14_5 or bin_26_operams__1_116 or bin_26_operams__1_135 or bin_26_operams__3_39 or bin_26_operams__5_160

16. Deoxyribokinase, EC 2.7.1.15
   ATP + Deoxyribose → 2-Deoxy-D-ribose 5-phosphate + ADP + H+  (cytosol)
   Genes: bin_26_operams__5_91

17. Deoxyribose-phosphate aldolase, EC 4.1.2.4
   2-Deoxy-D-ribose 5-phosphate → Acetaldehyde + Glyceraldehyde 3-phosphate  (cytosol)
   Genes: bin_26_operams__1_120

18. Aldehyde dehydrogenase (acetaldehyde, NAD), EC 1.2.1.5
   Acetaldehyde + H2O + NAD+ → Acetate + 2 H+ + NADH  (cytosol)
   Genes: bin_26_operams__7_45

19. Phosphopentomutase 2 (deoxyribose), EC 5.4.2.7
   2-Deoxy-D-ribose 1-phosphate ⇌ 2-Deoxy-D-ribose 5-phosphate  (cytosol)

20. Beta-fructofuranosidase, EC 3.2.1.26
   H2O + Sucrose 6-phosphate → D-Fructose + D-Glucose 6-phosphate  (cytosol)

21. Hexokinase (D-fructose:ATP), EC 2.7.1.4
   ATP + D-Fructose → ADP + D-Fructose 6-phosphate + H+  (cytosol)
   Genes: bin_26_operams__5_91

22. D-fructose 6-phosphate phosphatase
   D-Fructose 6-phosphate + H2O → D-Fructose + Phosphate  (cytosol)
   Genes: bin_26_operams__8_39

23. Mannose-6-phosphate isomerase, EC 5.3.1.8
   D-Mannose 6-phosphate ⇌ D-Fructose 6-phosphate  (cytosol)

24. Glycerol-3-phosphate dehydrogenase (NADP), EC 1.1.1.94
   Glycerol 3-phosphate + NADP+ ⇌ Dihydroxyacetone phosphate + H+ + NADPH  (cytosol)
   Genes: bin_26_operams__5_60

25. Glycerol-3-phosphatase, EC 3.1.3.21
   Glycerol 3-phosphate + H2O → Glycerol + Phosphate  (cytosol)
   Genes: bin_26_operams__8_39

26. Hydroxypyruvate isomerase, EC 5.3.1.22
   Hydroxypyruvate ⇌ 2-Hydroxy-3-oxopropanoate  (cytosol)

27. Tartronate semialdehyde reductase, EC 1.1.1.60
   2-Hydroxy-3-oxopropanoate + H+ + NADH ⇌ (R)-Glycerate + NAD+  (cytosol)

28. Hydroxypyruvate reductase (NADH), EC 1.1.1.81
   H+ + Hydroxypyruvate + NADH → (R)-Glycerate + NAD+  (cytosol)
   Genes: bin_26_operams__7_39

29. Ketoinositol reductase
   Myo-Inositol + NADP+ ⇌ H+ + NADPH + 2-Inosose  (cytosol)

30. Phenylacetate-CoA ligase, EC 6.2.1.30
   ATP + CoA + Phenylacetic acid → AMP + Phenylacetyl-CoA + Diphosphate  (cytosol)
   Genes: bin_26_operams__1_309

31. Phosphoglycolate phosphatase, EC 3.1.3.18
   2-Phosphoglycolate + H2O → Glycolate + Phosphate  (cytosol)
   Genes: bin_26_operams__1_12

32. Phosphomannomutase, EC 5.4.2.8
   D-Mannose 1-phosphate ⇌ D-Mannose 6-phosphate  (cytosol)
   Genes: bin_26_operams__3_184

33. L(+)-tartrate dehydratase, EC 4.2.1.32
   L-tartrate → H2O + Oxaloacetate  (cytosol)
   Genes: bin_26_operams__11_30

34. 2-methylcitrate synthase, EC 2.3.3.5
   H2O + Oxaloacetate + Propanoyl-CoA → 2-Methylcitrate + CoA + H+  (cytosol)
   Genes: bin_26_operams__7_31

35. UDPglucose 4-epimerase, EC 5.1.3.2
   UDPglucose ⇌ UDPgalactose  (cytosol)
   Genes: bin_26_operams__3_57 or bin_26_operams__5_66

36. 3-methyl-2-oxobutanoate dehydrogenase (ferredoxin)
   3-Methyl-2-oxobutanoate + CoA + Ferredoxin (oxidized form 4:2) ⇌ CO2 + H+ + Isobutyryl-CoA + Ferredoxin (reduced form 4:2)  (cytosol)

37. Phosphopentomutase, EC 5.4.2, 5.4.2.2, 5.4.2.7
   Alpha-D-Ribose 1-phosphate ⇌ Alpha-D-Ribose 5-phosphate  (cytosol)

38. Ribose 5-phosphate phosphatase
   H2O + Alpha-D-Ribose 5-phosphate → Phosphate + D-Ribose  (cytosol)
   Genes: bin_26_operams__8_39

39. Ribokinase, EC 2.7.1.15
   ATP + D-Ribose → ADP + H+ + Alpha-D-Ribose 5-phosphate  (cytosol)
   Genes: bin_26_operams__1_7 or bin_26_operams__4_113 or bin_26_operams__5_91

Genes: bin_26_operams__16_10, bin_26_operams__1_16, bin_26_operams__7_45, bin_26_operams__3_11, bin_26_operams__14_5, bin_26_operams__1_116, bin_26_operams__1_135, bin_26_operams__3_39, bin_26_operams__5_160, bin_26_operams__5_91, bin_26_operams__1_120, bin_26_operams__8_39, bin_26_operams__5_60, bin_26_operams__7_39, bin_26_operams__2_77, bin_26_operams__7_31, bin_26_operams__1_309, bin_26_operams__1_12, bin_26_operams__3_184, bin_26_operams__1_7, bin_26_operams__4_113, bin_26_operams__2_235, bin_26_operams__11_30, bin_26_operams__3_57, bin_26_operams__5_66